Psychrobacter_sp_A36_bc80_testmultiplegenomes (TheMEMOLab/SalmonMicrobialGenomeAtlas_SMGA): Terpenoid backbone biosynthesis
Organism: an organism or community that the file does not name
10 reactions and 6 genes.
The model file names no subsystems; reactions are grouped by the subsystem or pathway that their identifiers have in BiGG, VMH, KEGG or MetaCyc, so a group may be only a fragment of its pathway.

reaction | equation | compartment | EC | gene rule | PMID
CTP 2 C Methyl D erythritol 4 phosphate cytidylyltransferase | CTP + 2-C-methyl-D-erythritol 4-phosphate -> Diphosphate + 4-(cytidine 5'-diphospho)-2-C-methyl-D-erythritol | cytosol | 2.7.7.60 | Psychrobacter_sp._A36_bc80__testmultiplegenomes.RAST.CDS.1730 | -
ATP 4 Cytidine 5 diphospho 2 C methyl D erythritol 2 phosphotransferase | ATP + 4-(cytidine 5'-diphospho)-2-C-methyl-D-erythritol -> H+ + ADP + 2-phospho-4-(cytidine 5'-diphospho)-2-C-methyl-D-erythritol | cytosol | 2.7.1.148 | Psychrobacter_sp._A36_bc80__testmultiplegenomes.RAST.CDS.344 | -
2 Phospho 4 cytidine 5 diphospho 2 C methyl D erythritol CMP lyase cyclizing | 2-phospho-4-(cytidine 5'-diphospho)-2-C-methyl-D-erythritol <-> CMP + 2-C-methyl-D-erythritol 2,4-cyclodiphosphate | cytosol | 4.6.1.12 | Psychrobacter_sp._A36_bc80__testmultiplegenomes.RAST.CDS.2319 | -
1 Deoxy D xylulose 5 phosphate isomeroreductase | NADP+ + 2-C-methyl-D-erythritol 4-phosphate <-> H+ + NADPH + 1-deoxy-D-xylulose 5-phosphate | cytosol | 1.1.1.267 | Psychrobacter_sp._A36_bc80__testmultiplegenomes.RAST.CDS.1922 | -
isopentenyl diphosphate NADP plus oxidoreductase | H+ + NADPH + 1-hydroxy-2-methyl-2-(E)-butenyl 4-diphosphate -> H2O + NADP+ + Isopentenyl diphosphate | cytosol | 1.17.1.2 | Psychrobacter_sp._A36_bc80__testmultiplegenomes.RAST.CDS.1533 | -
GPPSYN RXN | Dimethylallyl diphosphate + Isopentenyl diphosphate -> H+ + Diphosphate + Geranyl diphosphate | cytosol | 2.5.1.1 | unknown gene | -
Geranyl diphosphate isopentenyl diphosphate geranyltrans transferase | Isopentenyl diphosphate + Geranyl diphosphate -> H+ + Diphosphate + Farnesyl diphosphate | cytosol | 2.5.1.10 | Psychrobacter_sp._A36_bc80__testmultiplegenomes.RAST.CDS.1216 | -
2E 6E farnesyl diphosphate isopentenyl diphosphate farnesyltranstransferase adding 4 isopentenyl units | 4 Isopentenyl diphosphate + Farnesyl diphosphate -> 4 H+ + 4 Diphosphate + All-trans-Heptaprenyl diphosphate | cytosol | 2.5.1.30 | unknown gene | -
2E 6E farnesyl diphosphate isopentenyl diphosphate cistransferase adding 8 isopentenyl units | 7 Isopentenyl diphosphate + Trans,trans,cis-Geranylgeranyl diphosphate -> 7 H+ + 7 Diphosphate + Undecaprenyl diphosphate | cytosol | 2.5.1.31 | unknown gene | -
R08210 | H+ + NADH + 1-hydroxy-2-methyl-2-(E)-butenyl 4-diphosphate -> H2O + NAD+ + Dimethylallyl diphosphate | cytosol | 1.17.1.2 | Psychrobacter_sp._A36_bc80__testmultiplegenomes.RAST.CDS.1533 | -